Organism: Rattus norvegicus
Category: Metabolic

## Description
A triglyceride (TG, triacylglycerol, TAG, or triacylglyceride) is an ester derived from glycerol and three fatty acids. Triglycerides are the main constituents of body fat in humans and other animals, as well as vegetable fat. They are also present in the blood to enable the bidirectional transference of adipose fat and blood glucose from the liver, and are a major component of human skin oils (Wikipedia). De novo biosynthesis of triglycerides is also known as the phosphatidic acid pathway, and it is mainly associated with the liver and adipose tissue. All membrane-localized enzymes are coloured dark green in the image. First, dihydroxyacetone phosphate (or glycerone phosphate) from glycolysis is used by the cytosolic enzyme glycerol-3-phosphate dehydrogenase [NAD(+)] to synthesize sn-glycerol 3-phosphate. Second, the mitochondrial outer membrane enzyme glycerol-3-phosphate acyltransferase esterifies an acyl-group to the sn-1 position of sn-glycerol 3-phosphate to form 1-acyl-sn-glycerol 3-phosphate (lysophosphatidic acid or LPA). The next three steps are localized to the endoplasmic reticulum membrane. The enzyme 1-acyl-sn-glycerol-3-phosphate acyltransferase converts LPA into phosphatidic acid (1,2-diacyl-sn-glycerol 3-phosphate) by esterifying an acyl-group to the sn-2 position of the glycerol backbone. Next, magnesium-dependent phosphatidate phosphatase catalyzes the conversion of phosphatidic acid into diacylglycerol. Last, the enzyme diacylglycerol O-acyltransferase synthesizes triacylglycerol from diacylglycerol and a fatty acyl-CoA.

## Proteins
Glycerol-3-phosphate dehydrogenase [NAD(+)] (Gpd1l, D3ZAP9); Glycerol-3-phosphate acyltransferase 2, mitochondrial (Gpat2, D3ZI76); 1-acylglycerol-3-phosphate O-acyltransferase 1; Lipin 2; Diacylglycerol O-acyltransferase 1 (Dgat1, Q9ERM3)

## Metabolites
Coenzyme A; DG(16:0/16:0/0:0); Dihydroxyacetone phosphate; Glycerol 3-phosphate; Hydrogen Ion; LPA(16:0/0:0); NAD; NADH; PA(16:0/16:0); Palmityl-CoA; Phosphate; TG(16:0/16:0/18:3(6Z,9Z,12Z)); Water; gamma-Linolenoyl-CoA

## Reactions
1. NADH + Dihydroxyacetone phosphate + Hydrogen Ion => NAD + Glycerol 3-phosphate; enzyme: Glycerol-3-phosphate dehydrogenase [NAD(+)], cytoplasmic (Gpd1l)
2. Palmityl-CoA + Glycerol 3-phosphate => Coenzyme A + LPA(16:0/0:0); enzyme: Glycerol-3-phosphate acyltransferase 2, mitochondrial (Gpat2)
3. Transport: LPA(16:0/0:0) [Mitochondrial Outer Membrane] => LPA(16:0/0:0) [Endoplasmic Reticulum Membrane]
4. Palmityl-CoA + LPA(16:0/0:0) => Coenzyme A + PA(16:0/16:0); enzyme: 1-acylglycerol-3-phosphate O-acyltransferase 1
5. Water + PA(16:0/16:0) => DG(16:0/16:0/0:0) + Phosphate; enzyme: Lipin 2
6. gamma-Linolenoyl-CoA + DG(16:0/16:0/0:0) => Coenzyme A + TG(16:0/16:0/18:3(6Z,9Z,12Z)); enzyme: Diacylglycerol O-acyltransferase (Dgat1)

## Linked pathways
Glycolysis via Dihydroxyacetone phosphate

Pathway: De Novo Triacylglycerol Biosynthesis TG(16:0/16:0/18:3(6Z,9Z,12Z)) (SMP0089140, PW090159)